Oxidative phosphorylation - Streptococcus agalactiae NGBS061
KEGG pathway sage00190
Organism: Streptococcus agalactiae NGBS061 (Prokaryotes > Bacteria > Bacilli > Streptococcus)
The steps and any description are KEGG's general ones. This genome's genes are matched to them by orthology.
Class: Metabolism > Energy metabolism

Genes:
  EN72_09375: NADH dehydrogenase [K03885; EC 1.6.5.9]
  EN72_09370: cytochrome D ubiquinol oxidase subunit I [K00425; EC 7.1.1.7]
  EN72_09365: cytochrome C oxidase assembly protein [K00426; EC 7.1.1.7]
  EN72_05040: ATP F0F1 synthase subunit alpha [K02111; EC 7.1.2.2, 7.2.2.1]
  EN72_05050: ATP synthase subunit beta [K02112; EC 7.1.2.2, 7.2.2.1]
  EN72_05045: ATP synthase F0F1 subunit gamma [K02115]
  EN72_05035: ATP synthase F0F1 subunit delta [K02113]
  EN72_05055: ATP synthase F0F1 subunit epsilon [K02114]
  EN72_05025: ATP synthase F0F1 subunit A [K02108]
  EN72_05030: ATP synthase F0F1 subunit B [K02109]
  EN72_05020: ATP F0F1 synthase subunit C [K02110]
  EN72_07755: inorganic pyrophosphatase [K15986; EC 3.6.1.1]

Modules complete in this genome:
  F-type ATPase, prokaryotes and chloroplasts (M00157)
